AGORA2 Salmonella enterica subsp enterica serovar Montevideo str 366867: Tyrosine metabolism
Organism: Salmonella enterica subsp enterica serovar Montevideo str 366867
23 reactions and 33 genes.

1. 3, 4-Dihydroxyphenylethyleneglycol:NAD+ Oxidoreductase (34DHOXPEGOX), EC 1.1.1.1
   3,4-Dihydroxymandelaldehyde + H+ + NADH ⇌ 3,4-Dihydroxyphenylethyleneglycol + NAD+  (cytosol)
   Genes: SEEM867_RS08580 or SEEM867_RS09540 or SEEM867_RS15475 or WP_000864935.1 or WP_000152572.1
   Rhea 31150; KEGG R04880; MetaNetX MNXR94833

2. 3-Hydroxyphenylacetate,NADH:oxygen oxidoreductase (3-hydroxylating) (3HPHACOX), EC 1.14.13.3
   3-Hydroxyphenylacetate + H+ + NADH + O2 → (3,4-dihydroxyphenyl)acetate + H2O + NAD+  (cytosol)
   Genes: SEEM867_RS12190
   MetaNetX MNXR15304

3. 3,4-dihydroxyphenylacetate 2,3-dioxygenase (DHPDO), EC 1.13.11.15
   (3,4-dihydroxyphenyl)acetate + O2 → 5-Carboxymethyl-2-hydroxymuconate semialdehyde + H+  (cytosol)
   Genes: (SEEM867_RS12170 or WP_000516978.1) or (SEEM867_RS12170 or WP_000516978.1)
   MetaNetX MNXR56777

4. 4 carboxy 2 hydroxymuconate 6 semialdehyde dehydrogenase (4C2HM6SADH), EC 1.1.1.312
   5-Carboxymethyl-2-hydroxymuconate semialdehyde + H2O + NAD+ → 5-Carboxymethyl-2-hydroxymuconate + 2 H+ + NADH  (cytosol)
   Genes: SEEM867_RS12175 or WP_000723524.1
   MetaNetX MNXR56603

5. 5 carboxymethyl 2 hydroxymuconate delta isomerase (5CM2HMUDI), EC 5.3.3.10
   5-Carboxymethyl-2-hydroxymuconate ⇌ 5-Carboxy-2-oxohept-3-enedioate  (cytosol)
   Genes: SEEM867_RS12165
   MetaNetX MNXR81415

6. 5 carboxy 2 oxohept 3 enedioate decarboxylation (5C2O3EDDC), EC 4.1.1.68
   5-Carboxy-2-oxohept-3-enedioate + H+ → 2-Hydroxyhepta-2-4-dienedioate + CO2  (cytosol)
   Genes: SEEM867_RS12180
   MetaNetX MNXR85217

7. 2-hydroxyhepta-2,4-diene-1,7-dioate isomerase (HHDDI), EC 4.1.1.68
   2-Hydroxyhepta-2-4-dienedioate ⇌ 2-Oxohept-3-ene-1,7-dioate  (cytosol)
   Genes: SEEM867_RS12180 or WP_000679210.1
   MetaNetX MNXR85184

8. 2-oxo-hept-3-ene-1,7-dioate hydratase (OHEDH), EC 4.2.1.-
   2-Oxohept-3-ene-1,7-dioate + H2O → 2,4-Dihydroxyhept-2-enedioate  (cytosol)
   Genes: SEEM867_RS12160 or WP_000884795.1
   MetaNetX MNXR83522

9. 2,4-dihydroxyhept-2-ene-1,7-dioic acid aldolase (DHEDAA), EC 4.1.2.52
   2,4-Dihydroxyhept-2-enedioate → Pyruvate + Succinic semialdehyde  (cytosol)
   Genes: WP_000785060.1 or SEEM867_RS12155
   MetaNetX MNXR59271

10. 4- (2-Aminoethyl)-1, 2-Benzenediol:Oxygen Oxidoreductase (Deaminating) (Flavin-Containing) (42A12BOOX), EC 1.4.3.21, 1.4.3.4, 1.4.9.2, 1.4.99.4
   Dopamine + H2O + O2 → 3,4-Dihydroxyphenylacetaldehyde + Hydrogen peroxide + Ammonium  (cytosol)
   Genes: WP_001094307.1
   Rhea 27949; KEGG R04300; MetaNetX MNXR94989

11. Gentisate:oxygen 1,2-oxidoreductase (decyclizing) (GNSTOR)
   2,5-dihydroxybenzoate + O2 ⇌ H+ + Maleylpyruvate  (cytosol)
   Genes: WP_001289857.1 or SEEM867_RS20825

12. 3-Maleylpyruvate cis-trans-isomerase (MPTI)
   Maleylpyruvate ⇌ 3-Fumarylpyruvate  (cytosol)
   Genes: WP_000861341.1 or WP_000969427.1

13. Arogenate dehydrogenase (NAD+) (L_AROND), EC 1.3.1.43
   L-Arogenate + NAD+ ⇌ CO2 + NADH + L-tyrosine  (cytosol)
   Genes: 858314.3.1192_10_23.peg
   MetaNetX MNXR7251

14. 2-iminoacetate synthase (2IMZS)
   S-Adenosyl-L-methionine + NADPH + L-tyrosine ⇌ 5-Deoxyadenosine + H+ + Iminoglycine + L-methionine + NADP+ + p-Cresol  (cytosol)
   Genes: 858314.3.101.peg

15. Tyrosine Transaminase (TYRTA), EC 2.6.1.1, 2.6.1.5, 2.6.1.57, 2.6.1.9
   2-Oxoglutarate + L-tyrosine ⇌ 3-(4-hydroxyphenyl)pyruvate + L-glutamate  (cytosol)
   Genes: 858314.3.123_20.peg or 858314.3.1937_21.peg or 858314.3.1985_21.peg or 858314.3.2559_21.peg or 858314.3.2924_16.peg
   KEGG R00734; MetaNetX MNXR105000

16. 4-Hydroxyphenylpyruvate:oxygen oxidoreductase (decarboxylating) (34HPPORdc)
   2 3-(4-hydroxyphenyl)pyruvate + O2 → 2 4-hydroxyphenylacetate + 2 CO2  (cytosol)
   Genes: WP_000815324.1

17. 4-hydroxyphenylacetate,nadh[c]:oxygen oxidoreductase (3-hydroxylating) (4HP34DHPD), EC 1.14.13.3
   4-hydroxyphenylacetate + H+ + NADH + O2 → (3,4-dihydroxyphenyl)acetate + H2O + NAD+  (cytosol)
   Genes: SEEM867_RS12190
   MetaNetX MNXR72011

18. Methylamine Oxidase (MAOX), EC 1.4.3.6
   H2O + methylammonium + O2 → formaldehyde + Hydrogen peroxide + Ammonium  (cytosol)
   Genes: WP_001094307.1
   MetaNetX MNXR101406

19. prephenate dehydrogenase (PPND), EC 1.3.1.12
   NAD+ + Prephenate → 3-(4-hydroxyphenyl)pyruvate + CO2 + NADH  (cytosol)
   Genes: 858314.3.1192_10_23.peg
   MetaNetX MNXR4402

20. PrephenateNADP+ oxidoreductase(decarboxylating) (PPND2), EC 1.3.1.13
   NADP+ + Prephenate → 3-(4-hydroxyphenyl)pyruvate + CO2 + NADPH  (cytosol)
   Genes: SEEM867_RS05835
   MetaNetX MNXR4403

21. ATP:[protein]-L-tyrosine O-phosphotransferase (receptor-type) (PTPT)
   ATP + H+ + Protein tyrosine ⇌ Protein Tyrosine Phosphate + ADP  (cytosol)
   Genes: WP_001145324.1

22. Catechol O-Methyltransferase (RE2124C), EC 2.1.1.6
   S-Adenosyl-L-methionine + Tyramine → N-methyltyraminium + S-Adenosyl-L-homocysteine + H+  (cytosol)
   Genes: SEEM867_RS00865
   MetaNetX MNXR7608

23. Tyramine:Oxygen Oxidoreductase (Deaminating) (Flavin-Containing) (Cytosol) (TYROXDAc), EC 1.4.3.21, 1.4.3.4, 1.4.9.2, 1.4.99.4
   H2O + O2 + Tyramine → (4-hydroxyphenyl)acetaldehyde + Hydrogen peroxide + Ammonium  (cytosol)
   Genes: WP_001094307.1
   KEGG R02382; MetaNetX MNXR104996